Ether lipid metabolism in Neisseria weaveri
Subsystem of 28091.9 (emmamglass/Bacterial_Pathogens_GENRE_Database), a genome-scale metabolic model of Neisseria weaveri. It holds 3 reactions and 2 genes.
The model file names no subsystems; reactions are grouped by the subsystem or pathway that their identifiers have in BiGG, VMH, KEGG or MetaCyc, so a group may be only a fragment of its pathway.
The model names genes by KEGG entries, such as nwe:SAMEA3174300_0459. These are probably homologs, not this organism's own genes.

1. Plasmanylcholine 2-acylhydrolase (rxn07264_c), EC 3.1.1.4
   1-Radyl-2-acyl-sn-glycero-3-phosphocholine + H2O <=> 1-Alkyl-sn-glycero-3-phosphocholine + Carboxylic acid + H+  (cytosol)
   Genes: nwe:SAMEA3174300_0459

2. Plasmenylethanolamine 2-acylhydrolase (rxn07256_c), EC 3.1.1.4
   Plasmenylethanolamine + H2O <=> 1-Alkenylglycerophosphoethanolamine + Carboxylic acid + H+  (cytosol)
   Genes: nwe:SAMEA3174300_0459

3. R07385 (rxn33140_c), EC 3.1.4.4
   H2O + Plasmenylethanolamine <=> 2-Acyl-1-(1-alkenyl)-sn-glycero-3-phosphate + H+ + Aminoethanol  (cytosol)
   Genes: pfg:AB870_00235

Genes: nwe:SAMEA3174300_0459, pfg:AB870_00235